Adenine and Adenosine Salvage III (PW686844)

Organism: Pseudomonas monteilii NBRC 103158 = DSM 14164
Category: Metabolic
Propagated by homology from PW002072

Description
Adenosine is first incorporated into the cytosol through either a nupG or a nupC transporter. Once in the cytosol, adenosine is degraded into adenine by reacting with a water and a adenosine nucleosidase, releasing a D-ribofuranose and a adenine. The adenine then reacts with a PRPP through a adenine phosphoribosyltransferase resulting in the release of a pyrophosphate and an AMP . The AMP in turn reacts with a water molecule through a AMP nucleosidase resulting in the release of a D-ribofuranose 5-phosphate and a adenine.